AGORA2 Escherichia coli O157 H7 str EC4042: Lipopolysaccharide biosynthesis
Organism: Escherichia coli O157 H7 str EC4042
30 reactions and 21 genes.

- D-Arabinose 5-phosphate + H2O + Phosphoenolpyruvate ⇌ 3-Deoxy-D-manno-octulosonate 8-phosphate + phosphate in the cytosol. 3-deoxy-D-manno-octulosonic-acid 8-phosphate synthease, reversible (EC 2.5.1.55), encoded by ECH74042_RS02880. MetaNetX MNXR3176.
- H2O + 3-Deoxy-D-manno-octulosonate 8-phosphate → 3-Deoxy-D-manno-2-octulosonate + phosphate in the cytosol. 3-deoxy-manno-octulosonate-8-phosphatase (EC 3.1.3.45), encoded by ECH74042_RS13725. MetaNetX MNXR3175.
- CTP + 3-Deoxy-D-manno-2-octulosonate → CMP-3-deoxy-D-manno-octulosonate + Diphosphate in the cytosol. 3-deoxy-manno-octulosonate cytidylyltransferase (EC 2.7.7.38), encoded by ECH74042_RS05305. MetaNetX MNXR69298.
- CMP-3-deoxy-D-manno-octulosonate + KDO-lipid IV(A) ⇌ CMP + H+ + KDO(2)-lipid IV(A) in the cytosol. 3-deoxy-D-manno-octulosonic acid transferase (EC 2.4.99.13), no gene assigned. MetaNetX MNXR3620.
- Dodecanoyl-ACP (n-C12:0ACP) + KDO(2)-lipid IV(A) → acyl carrier protein + KDO(2)-lipid IV(A) with laurate in the cytosol. Endotoxin Synthesis (lauroyl transferase) (EC 2.3.1.-), encoded by ECH74042_RS00135 or ECH74042_RS21365 or ECH74042_RS03985 or ECH74042_RS17580. MetaNetX MNXR37169.
- KDO(2)-lipid IV(A) with laurate + Myristoyl-ACP (n-C14:0ACP) → acyl carrier protein + KDO(2)-lipid (A) in the cytosol. Endotoxin Synthesis (myristoyl transferase) (EC 2.3.1.-), no gene assigned. MetaNetX MNXR26675.
- ADP-L-glycero-D-manno-heptose + KDO(2)-lipid (A) → ADP + H+ + heptosyl-kdo2-lipidA in the cytosol. heptosyltransferase I (LPS core synthesis) (EC 2.4.1.-), encoded by ECH74042_RS11665. MetaNetX MNXR2941.
- ADP-L-glycero-D-manno-heptose + heptosyl-kdo2-lipidA → ADP + H+ + heptosyl-heptosyl-kdo2-lipidA in the cytosol. heptosyltransferase II (LPS core synthesis) (EC 2.4.1.-), encoded by ECH74042_RS11670. MetaNetX MNXR2942.
- ATP + heptosyl-heptosyl-kdo2-lipidA → ADP + H+ + phospho-heptosyl-heptosyl-kdo2-lipidA in the cytosol. LPS heptose kinase I (LPS core synthesis) (EC 2.7.1.166), encoded by ECH74042_RS11635. MetaNetX MNXR69227.
- ADP-L-glycero-D-manno-heptose + phospho-heptosyl-heptosyl-kdo2-lipidA → ADP + H+ + heptosyl-phospho-heptosyl-heptosyl-kdo2-lipidA in the cytosol. heptosyltransferase III (LPS core synthesis) (EC 2.4.1.-), encoded by ECH74042_RS11625. MetaNetX MNXR83108.
- ATP + heptosyl-phospho-heptosyl-heptosyl-kdo2-lipidA → ADP + H+ + phospho-heptosyl-phospho-heptosyl-heptosyl-kdo2-lipidA in the cytosol. LPS heptose kinase II (LPS core synthesis) (EC 2.7.1.167), encoded by ECH74042_RS11645. MetaNetX MNXR69228.
- CMP-3-deoxy-D-manno-octulosonate + phospho-heptosyl-phospho-heptosyl-heptosyl-kdo2-lipidA → CMP + H+ + kdo-phospho-heptosyl-phospho-heptosyl-heptosyl-kdo2-lipidA in the cytosol. 3-deoxy-D-manno-octulosonic acid transferase III (LPS core biosynthesis) (EC 2.4.99.12), no gene assigned. MetaNetX MNXR69478.
- dTDP-L-rhamnose + kdo-phospho-heptosyl-phospho-heptosyl-heptosyl-kdo2-lipidA → dTDP + H+ + inner core oligosaccharide lipid A (E coli) in the cytosol. rhamnosyltransferase I (LPS core biosynthesis) (EC 2.4.1.-), no gene assigned. MetaNetX MNXR94267.
- inner core oligosaccharide lipid A (E coli) + UDPglucose → glucosyl-inner core oligosaccharide lipid A + H+ + UDP in the cytosol. glucosyltransferase I (LPS core synthesis) (EC 2.4.1.-), encoded by ECH74042_RS11630. MetaNetX MNXR94192.
- glucosyl-inner core oligosaccharide lipid A + UDPglucose → galactosyl-glucosyl-inner core oligosaccharide lipid A + H+ + UDP in the cytosol. galactosyltransferase I (LPS core synthesis) (EC 2.4.1.-), no gene assigned. MetaNetX MNXR69104.
- galactosyl-glucosyl-inner core oligosaccharide lipid A + UDPglucose → glucosyl-galactosyl-glucosyl-inner core oligosaccharide lipid A + H+ + UDP in the cytosol. glucosyltransferase II (LPS core synthesis) (EC 2.4.1.-), encoded by ECH74042_RS11640. MetaNetX MNXR69158.
- glucosyl-galactosyl-glucosyl-inner core oligosaccharide lipid A + UDPglucose → glucosyl-glucosyl-galactosyl-glucosyl-inner core oligosaccharide lipid A + H+ + UDP in the cytosol. glucosyltransferase III (LPS core synthesis) (EC 2.4.1.-), no gene assigned. MetaNetX MNXR69159.
- ADP-L-glycero-D-manno-heptose + glucosyl-glucosyl-galactosyl-glucosyl-inner core oligosaccharide lipid A → ADP + core oligosaccharide lipid A + H+ in the cytosol. heptosyltransferase IV (LPS core synthesis) (EC 2.4.1.56), encoded by ECH74042_RS11655. MetaNetX MNXR83109.
- CMP-3-deoxy-D-manno-octulosonate + 2,3,23-Tetrakis(beta-hydroxymyristoyl)-D-glucosaminyl-1,6-beta-D-glucosamine 1,4-bisphosphate → CMP + H+ + KDO-lipid IV(A) in the cytosol. 3-deoxy-D-manno-octulosonic acid transferase (EC 2.4.99.12), no gene assigned. MetaNetX MNXR3619.
- Sedoheptulose 7-phosphate ⇌ D-Glycero-D-manno-heptose 7-phosphate in the cytosol. sedoheptulose 7-phosphate isomerase (reversible) (EC 5.3.1.-), no gene assigned. MetaNetX MNXR19002.
- ATP + D-Glycero-D-manno-heptose 7-phosphate → ADP + D-Glycero-D-manno-heptose 1,7-bisphosphate + H+ in the cytosol. D-glycero-D-manno-heptose 7-phosphate kinase (EC 2.7.1.167, 2.7.7.70), no gene assigned. MetaNetX MNXR58824.
- D-Glycero-D-manno-heptose 1,7-bisphosphate + H2O → D-Glycero-D-manno-heptose 1-phosphate + phosphate in the cytosol. D-glycero-D-manno-heptose 1,7-bisphosphate phosphatase (EC 3.1.3.82, 3.1.3.83), encoded by ECH74042_RS06755. MetaNetX MNXR2786.
- ATP + D-Glycero-D-manno-heptose 1-phosphate + H+ → ADP-D-glycero-D-manno-heptose + Diphosphate in the cytosol. D-glycero-D-manno-hepose 1-phosphate adenyltransferase (EC 2.7.1.167, 2.7.7.70), no gene assigned. MetaNetX MNXR74523.
- ADP-D-glycero-D-manno-heptose → ADP-L-glycero-D-manno-heptose in the cytosol. ADP-D-glycero-D-manno-heptose epimerase (EC 5.1.3.20), encoded by ECH74042_RS11675. MetaNetX MNXR74422.
- dTDP-4-dehydro-6-deoxy-L-mannose(2-) + H+ + NADPH ⇌ dTDP-L-rhamnose + NADP+ in the cytosol. dTDP-4-dehydrorhamnose reductase, reversible (EC 1.1.1.133), no gene assigned. MetaNetX MNXR69950.
- H2O + UDP-3-O-(3-hydroxytetradecanoyl)-N-acetylglucosamine → Acetate + UDP-3-O-(3-hydroxytetradecanoyl)-D-glucosamine in the cytosol. UDP-3-O-acetylglucosamine deacetylase (EC 3.5.1.108), encoded by ECH74042_RS07235. MetaNetX MNXR56025.
- (R)-3-Hydroxytetradecanoyl-[acyl-carrier protein] + UDP-3-O-(3-hydroxytetradecanoyl)-D-glucosamine → acyl carrier protein + H+ + UDP-2,3-bis(3-hydroxytetradecanoyl)glucosamine in the cytosol. UDP-3-O-(3-hydroxymyristoyl)glucosamine acyltransferase (EC 2.3.1.191), encoded by ECH74042_RS06860. MetaNetX MNXR38093.
- 2,3-Bis(3-hydroxytetradecanoyl)-beta-D-glucosaminyl 1-phosphate + UDP-2,3-bis(3-hydroxytetradecanoyl)glucosamine → H+ + Lipid A Disaccharide + UDP in the cytosol. Lipid A disaccaride synthase (EC 2.4.1.182), no gene assigned. MetaNetX MNXR55674.
- ATP + Lipid A Disaccharide → ADP + H+ + 2,3,23-Tetrakis(beta-hydroxymyristoyl)-D-glucosaminyl-1,6-beta-D-glucosamine 1,4-bisphosphate in the cytosol. Tetraacyldisaccharide 4kinase (EC 2.7.1.130), encoded by ECH74042_RS05320. MetaNetX MNXR5010.
- H2O + UDP-2,3-bis(3-hydroxytetradecanoyl)glucosamine → 2 H+ + 2,3-Bis(3-hydroxytetradecanoyl)-beta-D-glucosaminyl 1-phosphate + UMP in the cytosol. UDP-sugar hydrolase (EC 3.6.1.45), encoded by ECH74042_RS01330. MetaNetX MNXR5314.

Genes: ECH74042_RS11675, ECH74042_RS00135, ECH74042_RS21365, ECH74042_RS03985, ECH74042_RS17580, ECH74042_RS11630, ECH74042_RS11640, ECH74042_RS06755, ECH74042_RS11635, ECH74042_RS11645, ECH74042_RS11665, ECH74042_RS11670, ECH74042_RS11625, ECH74042_RS11655, ECH74042_RS05305, ECH74042_RS13725, ECH74042_RS02880, ECH74042_RS05320, ECH74042_RS06860, ECH74042_RS07235, ECH74042_RS01330